Lactobacillus paraplantarum L-ZS9 (Tjmoutinho/Lactobacillus): Histidine metabolism
Organism: Lactiplantibacillus paraplantarum
15 reactions and 15 genes.
The model file names no subsystems; reactions are grouped by the subsystem or pathway that their identifiers have in BiGG, VMH, KEGG or MetaCyc, so a group may be only a fragment of its pathway.

1. 5-Amino-2-oxopentanoate:2-oxoglutarate aminotransferase (rxn02320_c), EC 2.6.1.9
   2-Oxoglutarate + L-histidinol-phosphate <=> L-Glutamate + imidazole acetol-phosphate  (cytosol)
   Genes: 60520_._3_._peg_._2813

2. N-Formimino-L-glutamate formiminohydrolase (rxn01639_c), EC 3.5.3.8
   L-Glutamate + Formamide => H2O + N-Formimino-L-glutamate  (cytosol)
   Genes: 60520_._3_._peg_._2935

3. 5-Formiminotetrahydrofolate:L-glutamate N-formiminotransferase (rxn01641_c), EC 2.1.2.5
   L-Glutamate + 5-Formiminotetrahydrofolate <=> Tetrahydrofolate + N-Formimino-L-glutamate  (cytosol)
   Genes: 60520_._3_._peg_._2391

4. 1-(5-phospho-D-ribosyl)-ATP:diphosphate phospho-alpha-D-ribosyl-transferase (rxn00789_c), EC 2.4.2.17
   ATP + PRPP => PPi + H+ + Phosphoribosyl-ATP  (cytosol)
   Genes: 60520_._3_._peg_._2822

5. Phosphoribosyl-ATP pyrophosphohydrolase (rxn02834_c), EC 3.6.1.31
   H2O + Phosphoribosyl-ATP => PPi + 2 H+ + Phosphoribosyl-AMP  (cytosol)
   Genes: 60520_._3_._peg_._2814 and 60520_._3_._peg_._2815

6. 1-(5-phospho-D-ribosyl)-AMP 1,6-hydrolase (rxn02835_c), EC 3.5.4.19
   H2O + Phosphoribosyl-AMP <=> phosphoribosylformiminoaicar-phosphate  (cytosol)
   Genes: 60520_._3_._peg_._2814 and 60520_._3_._peg_._2815

7. N-(5'-Phospho-D-ribosylformimino)-5-amino-1- (5''-phospho-D-ribosyl)-4-imidazolecarboxamide ketol-isomerase (rxn03175_c), EC 5.3.1.16
   H+ + phosphoribosylformiminoaicar-phosphate <=> phosphoribulosylformimino-AICAR-phosphate  (cytosol)
   Genes: 60520_._3_._peg_._2817

8. Imidazole-glycerol-3-phosphate synthase (rxn03135_c), EC 2.4.2.-, 4.1.3.-, 4.3.2.10
   L-Glutamine + phosphoribulosylformimino-AICAR-phosphate => L-Glutamate + 2 H+ + D-erythro-imidazol-glycerol-phosphate + AICAR  (cytosol)
   Genes: 60520_._3_._peg_._2816

9. D-erythro-1-(Imidazol-4-yl)glycerol 3-phosphate hydro-lyase (rxn02473_c), EC 4.2.1.19
   D-erythro-imidazol-glycerol-phosphate => H2O + imidazole acetol-phosphate  (cytosol)
   Genes: 60520_._3_._peg_._2819 or 60520_._3_._peg_._700

10. L-Histidinol-phosphate phosphohydrolase (rxn02160_c), EC 3.1.3.15
   H2O + L-histidinol-phosphate => Phosphate + L-Histidinol  (cytosol)
   Genes: 60520_._3_._peg_._2823

11. L-Histidinol:NAD+ oxidoreductase (rxn02159_c), EC 1.1.1.23
   NAD + L-Histidinol <=> NADH + H+ + L-Histidinal  (cytosol)
   Genes: 60520_._3_._peg_._2820 or 60520_._3_._peg_._2820

12. L-Histidinal:NAD+ oxidoreductase (rxn00863_c), EC 1.1.1.23
   H2O + NAD + L-Histidinal => NADH + 2 H+ + L-Histidine  (cytosol)
   Genes: 60520_._3_._peg_._2820 or 60520_._3_._peg_._2820

13. beta-Alanyl-N(pai)-methyl-L-histidine hydrolase (rxn02353_c), EC 3.4.13.20, 3.4.13.5
   H2O + Anserine <=> beta-Alanine + 1-Methylhistidine  (cytosol)
   Genes: 60520_._3_._peg_._2588

14. 4-imidazolone-5-propanoate amidohydrolase (rxn01642_c), EC 3.5.2.7
   H2O + H+ + 4-Imidazolone-5-propanoate => N-Formimino-L-glutamate  (cytosol)
   Genes: 60520_._3_._peg_._2079

15. N-Formyl-L-aspartate amidohydrolase (rxn00376_c), EC 3.5.1.15, 3.5.1.8
   H2O + N-Formyl-L-aspartate <=> L-Aspartate + Formate  (cytosol)
   Genes: 60520_._3_._peg_._2858

Genes: 60520_._3_._peg_._2813, 60520_._3_._peg_._2822, 60520_._3_._peg_._2823, 60520_._3_._peg_._2820, 60520_._3_._peg_._2814, 60520_._3_._peg_._2815, 60520_._3_._peg_._2588, 60520_._3_._peg_._2817, 60520_._3_._peg_._2079, 60520_._3_._peg_._2858, 60520_._3_._peg_._2816, 60520_._3_._peg_._2935, 60520_._3_._peg_._2819, 60520_._3_._peg_._700, 60520_._3_._peg_._2391